A KEGG organism pathway
Organism: Bacillus cereus B4264 (Prokaryotes > Bacteria > Bacilli > Bacillus)
Genes are placed on KEGG's reference pathway by orthology. The organism may not use every step.

## Genes
secY1 (BCB4264_A0151): preprotein translocase, SecY subunit [K03076]
secY2 (BCB4264_A2747): preprotein translocase, SecY subunit [K03076]
secE (BCB4264_A0115): preprotein translocase, SecE subunit [K03073]
secG (BCB4264_A5245): preprotein translocase, SecG subunit [K03075]
secDF (BCB4264_A4530): protein-export membrane protein SecDF [K12257]
yajC (BCB4264_A4535): preprotein translocase, YajC subunit [K03210]
spoIIIJ1 (BCB4264_A5166): stage III sporulation protein J [K03217]
spoIIIJ2 (BCB4264_A5613): stage III sporulation protein J [K03217]
secA2 (BCB4264_A5307): preprotein translocase, SecA subunit [K03070; EC 7.4.2.8]
ffH (BCB4264_A3944): signal recognition particle protein [K03106; EC 3.6.5.4]
srpB (BCB4264_A5622): Bacterial signal recognition particle RNA [K01983]
ftsY (BCB4264_A3946): signal recognition particle-docking protein FtsY [K03110]
BCB4264_A0363: anion-transporting ATPase family protein [K01551; EC 7.3.2.7, 7.3.-.-]
BCB4264_A2225: twin-arginine translocation protein, TatA/E family [K03116]
BCB4264_A2226: TatCD protein [K03118]
lepB1 (BCB4264_A0478): signal peptidase I [K03100; EC 3.4.21.89]
lepB (BCB4264_A3079): signal peptidase I [K03100; EC 3.4.21.89]
sipU (BCB4264_A3090): Signal peptidase I U [K03100; EC 3.4.21.89]
sipT (BCB4264_A1191): signal peptidase I [K03100; EC 3.4.21.89]
lepB2 (BCB4264_A2661): signal peptidase I [K03100; EC 3.4.21.89]
sipS2 (BCB4264_A3937): signal peptidase I S [K03100; EC 3.4.21.89]
lspA (BCB4264_A3994): signal peptidase II [K03101; EC 3.4.23.36]
sipW (BCB4264_A1329): signal peptidase I [K13280; EC 3.4.21.89]

The pathway described above: Protein export - Bacillus cereus B4264
KEGG pathway bcb03060
Class: Genetic Information Processing > Folding, sorting and degradation

The protein export is the active transport of proteins from the cytoplasm to the exterior of the cell, or to the periplasmic compartment in Gram-negative bacteria. The sec dependent pathway is the general protein export system that transports newly synthesized proteins into or across the cell membrane. The translocation channel is formed from a conserved trimeric membrane protein complex, called the Sec61/SecY complex. The twin-arginine translocation (Tat) pathway is another protein transport system that transports folded proteins in bacteria, archaea, and chloroplasts. Many Tat systems comprise three functionally different membrane proteins, TatA, TatB, and TatC, but TatA and TatE seem to have overlapping functions, with TatA having by far the more important role.
